Primary bile acid biosynthesis in Lactobacillus iners
Subsystem of Lactobacillus iners LactinV 01V1-a (Tjmoutinho/Lactobacillus), a genome-scale metabolic model of Lactobacillus iners. It holds 4 reactions and 1 gene.
The model file names no subsystems; reactions are grouped by the subsystem or pathway that their identifiers have in BiGG, VMH, KEGG or MetaCyc, so a group may be only a fragment of its pathway.

reaction | equation | compartment | EC | gene rule | PMID
rxn02796_c: chenodeoxycholoyltaurine amidohydrolase | H2O + Taurochenodeoxycholate <=> Taurine + Chenodiol | cytosol | 3.5.1.24, 3.5.1.74 | 879297_._3_._peg_._1453 | -
rxn02015_c: Taurocholate amidohydrolase | H2O + Taurocholate <=> Taurine + Cholate | cytosol | 3.5.1.24 | 879297_._3_._peg_._1453 | -
rxn04068_c: Glycocholate amidohydrolase | H2O + Glycocholate <=> Glycine + Cholate | cytosol | 3.5.1.24 | 879297_._3_._peg_._1453 | -
rxn02795_c: Glycochenodeoxycholate amidohydrolase | H2O + Glycochenodeoxycholate <=> Glycine + Chenodiol | cytosol | 3.5.1.24 | 879297_._3_._peg_._1453 | -